Pathway: Metabolic pathways - Thiomicrospira microaerophila (part 3 of 5)
KEGG pathway tmh01100
Organism: Thiomicrospira microaerophila (Prokaryotes > Bacteria > other Gammaproteobacteria > Thiomicrospira)
Genes are placed on KEGG's reference pathway by orthology. The organism may not use every step.

C10-C20 isoprenoid biosynthesis, bacteria (module M00364, complete in this genome)
(1) Dimethylallyl diphosphate + Isopentenyl diphosphate <=> Geranyl diphosphate. Dimethylallyl diphosphate + Isopentenyl diphosphate <=> Diphosphate + Geranyl diphosphate (R01658, EC 2.5.1.1). Catalysed by farnesyl diphosphate synthase: JX580_07200.
(2) Geranyl diphosphate + Isopentenyl diphosphate <=> trans,trans-Farnesyl diphosphate. Geranyl diphosphate + Isopentenyl diphosphate <=> Diphosphate + trans,trans-Farnesyl diphosphate (R02003, EC 2.5.1.10). Catalysed by farnesyl diphosphate synthase: JX580_07200.
(3) trans,trans-Farnesyl diphosphate + Isopentenyl diphosphate <=> Geranylgeranyl diphosphate. Reaction R02061. No gene is listed for this step.

Glutathione biosynthesis, glutamate => glutathione (module M00118, complete in this genome)
(1) L-Glutamate <=> gamma-L-Glutamyl-L-cysteine. ATP + L-Glutamate + L-Cysteine <=> ADP + Orthophosphate + gamma-L-Glutamyl-L-cysteine (R00894, EC 6.3.2.2). Catalysed by glutamate---cysteine ligase: gshA (JX580_01780).
(2) gamma-L-Glutamyl-L-cysteine <=> Glutathione. ATP + gamma-L-Glutamyl-L-cysteine + Glycine <=> ADP + Orthophosphate + Glutathione (R00497, EC 6.3.2.3). Catalysed by glutathione synthase: gshB (JX580_08680).

UDP-GlcA/GalA biosynthesis, UDP-Glc => UDP-GlcA => UDP-GalA (module M00999, complete in this genome)
(1) UDP-glucose <=> UDP-glucuronate. UDP-glucose + H2O + 2 NAD+ <=> UDP-glucuronate + 2 NADH + 2 H+ (R00286, EC 1.1.1.22). Catalysed by UDPglucose 6-dehydrogenase: JX580_05795, JX580_09135.
(2) UDP-glucuronate <=> UDP-D-galacturonate (R01385, EC 5.1.3.6). Catalysed by UDP-glucuronate 4-epimerase: JX580_05785.

Citrate cycle (TCA cycle, Krebs cycle) (module M00009, partly present)
(1) Acetyl-CoA + Oxaloacetate <=> Citrate. Reaction R00351 (JX580_01255), as in step 1 of module M00010.
(2) Citrate <=> Isocitrate. Reaction R01325 (acnB), as in step 2 of module M00010. Then: Reaction R01900 (acnB), as in step 2 of module M00010. Alternatively: Reaction R01324 (acnB), as in step 2 of module M00010.
(3) Isocitrate <=> 2-Oxoglutarate. Reaction R01899 (JX580_10640), as in step 3 of module M00010. Then: Reaction R00268 (JX580_10640), as in step 3 of module M00010. Alternatively: Reaction R00267 (JX580_10640), as in step 3 of module M00010.
(4) 2-Oxoglutarate + Enzyme N6-(lipoyl)lysine => [Dihydrolipoyllysine-residue succinyltransferase] S-succinyldihydrolipoyllysine. Reaction R00621 then R03316 or R01700. No gene is listed for this step.
(5) [Dihydrolipoyllysine-residue succinyltransferase] S-succinyldihydrolipoyllysine => Succinyl-CoA + Enzyme N6-(dihydrolipoyl)lysine. Reaction R02570. No gene is listed for this step.
(6) Enzyme N6-(dihydrolipoyl)lysine <=> Enzyme N6-(lipoyl)lysine. Enzyme N6-(dihydrolipoyl)lysine + NAD+ <=> Enzyme N6-(lipoyl)lysine + NADH + H+ (R07618, EC 1.8.1.4). Catalysed by dihydrolipoyl dehydrogenase: lpdA (JX580_07070), JX580_08700.
(7) Succinyl-CoA <=> Succinate. ATP + Succinate + CoA <=> ADP + Orthophosphate + Succinyl-CoA (R00405, EC 6.2.1.5). Catalysed by succinyl-CoA synthetase alpha subunit: sucD (JX580_06780); succinyl-CoA synthetase beta subunit: sucC (JX580_06785).
(8) Succinate <=> Fumarate. Quinone + Succinate <=> Hydroquinone + Fumarate (R02164, EC 1.3.5.1). Catalysed by succinate dehydrogenase flavoprotein subunit: sdhA (JX580_06855); succinate dehydrogenase iron-sulfur subunit: JX580_06860; succinate dehydrogenase cytochrome b subunit: sdhC (JX580_06845); succinate dehydrogenase membrane anchor subunit: sdhD (JX580_06850).
(9) Fumarate <=> (S)-Malate. (S)-Malate <=> Fumarate + H2O (R01082, EC 4.2.1.2). Catalysed by fumarate hydratase, class II: JX580_04820.
(10) (S)-Malate <=> Oxaloacetate. (S)-Malate + Quinone <=> Oxaloacetate + Hydroquinone (R00361, EC 1.1.5.4). Catalysed by malate dehydrogenase (quinone): JX580_08570.

Reductive pentose phosphate cycle (Calvin cycle) (module M00165, partly present)
(1) CO2 + D-Ribulose 1,5-bisphosphate <=> 3-Phospho-D-glycerate. D-Ribulose 1,5-bisphosphate + CO2 + H2O <=> 2 3-Phospho-D-glycerate (R00024, EC 4.1.1.39). Catalysed by ribulose-bisphosphate carboxylase large chain: JX580_00540; ribulose-bisphosphate carboxylase small chain: JX580_00545.
(2) 3-Phospho-D-glycerate <=> 3-Phospho-D-glyceroyl phosphate. Reaction R01512 (JX580_00675), as in step 7 of module M00001.
(3) 3-Phospho-D-glyceroyl phosphate <=> D-Glyceraldehyde 3-phosphate. Reaction R01061 (gap), as in step 6 of module M00001.
(4) D-Glyceraldehyde 3-phosphate <=> Glycerone phosphate. Reaction R01015 (JX580_02890), as in step 5 of module M00001.
(5) D-Glyceraldehyde 3-phosphate + Glycerone phosphate <=> D-Fructose 1,6-bisphosphate. Reaction R01068 (JX580_00685), as in step 4 of module M00001.
(6) D-Fructose 1,6-bisphosphate <=> D-Fructose 6-phosphate. D-Fructose 1,6-bisphosphate + H2O <=> D-Fructose 6-phosphate + Orthophosphate (R00762, EC 3.1.3.11). Catalysed by fructose-1,6-bisphosphatase I: JX580_08710.
(7) D-Fructose 6-phosphate + D-Glyceraldehyde 3-phosphate <=> D-Erythrose 4-phosphate + D-Xylulose 5-phosphate (R01067, EC 2.2.1.1). Catalysed by transketolase: tkt (JX580_00665).
(8) D-Erythrose 4-phosphate + Glycerone phosphate <=> Sedoheptulose 1,7-bisphosphate. Sedoheptulose 1,7-bisphosphate <=> Glycerone phosphate + D-Erythrose 4-phosphate (R01829, EC 4.1.2.13). Catalysed by fructose-bisphosphate aldolase, class II: JX580_00685.
(9) From the product of step 7: D-Erythrose 4-phosphate + D-Fructose 6-phosphate <=> Sedoheptulose 7-phosphate + D-Glyceraldehyde 3-phosphate. Reaction R08575. No gene is listed for this step.
(10) From the product of step 8: Sedoheptulose 1,7-bisphosphate <=> Sedoheptulose 7-phosphate. Reaction R01845. No gene is listed for this step.
(11) Sedoheptulose 7-phosphate + D-Glyceraldehyde 3-phosphate <=> D-Ribose 5-phosphate + D-Xylulose 5-phosphate (R01641, EC 2.2.1.1). Catalysed by transketolase: tkt.
(12) D-Ribose 5-phosphate <=> D-Ribulose 5-phosphate (R01056, EC 5.3.1.6). Catalysed by ribose 5-phosphate isomerase A: rpiA (JX580_01960).
(13) From the product of step 11: D-Xylulose 5-phosphate <=> D-Ribulose 5-phosphate. D-Ribulose 5-phosphate <=> D-Xylulose 5-phosphate (R01529, EC 5.1.3.1). Catalysed by ribulose-phosphate 3-epimerase: rpe (JX580_10265).
(14) D-Ribulose 5-phosphate <=> D-Ribulose 1,5-bisphosphate. ATP + D-Ribulose 5-phosphate <=> ADP + D-Ribulose 1,5-bisphosphate (R01523, EC 2.7.1.19). Catalysed by phosphoribulokinase: JX580_11690.

Tetrahydrofolate biosynthesis, GTP => THF (module M00126, partly present)
(1) GTP <=> Formamidopyrimidine nucleoside triphosphate. Reaction R00428 (JX580_08580), as in step 1 of module M00988.
(2) Formamidopyrimidine nucleoside triphosphate <=> 2,5-Diaminopyrimidine nucleoside triphosphate. Reaction R05046 (JX580_08580), as in step 2 of module M00988.
(3) 2,5-Diaminopyrimidine nucleoside triphosphate <=> 2,5-Diamino-6-(5'-triphosphoryl-3',4'-trihydroxy-2'-oxopentyl)-amino-4-oxopyrimidine. Reaction R05048 (JX580_08580), as in step 3 of module M00988.
(4) 2,5-Diamino-6-(5'-triphosphoryl-3',4'-trihydroxy-2'-oxopentyl)-amino-4-oxopyrimidine <=> 7,8-Dihydroneopterin 3'-triphosphate. Reaction R04639 (JX580_08580), as in step 4 of module M00988.
(5) 7,8-Dihydroneopterin 3'-triphosphate <=> Dihydroneopterin phosphate. Reaction R04638. No gene is listed for this step.
(6) Dihydroneopterin phosphate <=> 7,8-Dihydroneopterin. Reaction R04621. No gene is listed for this step.
(7) 7,8-Dihydroneopterin <=> 6-(Hydroxymethyl)-7,8-dihydropterin. 7,8-Dihydroneopterin <=> Glycolaldehyde + 6-(Hydroxymethyl)-7,8-dihydropterin (R03504, EC 4.1.2.25). Catalysed by 7,8-dihydroneopterin aldolase/epimerase/oxygenase: folB (JX580_08190).
(8) 6-(Hydroxymethyl)-7,8-dihydropterin <=> 6-Hydroxymethyl-7,8-dihydropterin diphosphate. ATP + 6-(Hydroxymethyl)-7,8-dihydropterin <=> AMP + 6-Hydroxymethyl-7,8-dihydropterin diphosphate (R03503, EC 2.7.6.3). Catalysed by 2-amino-4-hydroxy-6-hydroxymethyldihydropteridine diphosphokinase: folK (JX580_08750).
(9) From the product of step 7: 6-(Hydroxymethyl)-7,8-dihydropterin <=> Dihydropteroate. 6-(Hydroxymethyl)-7,8-dihydropterin + 4-Aminobenzoate <=> Dihydropteroate + H2O (R03066, EC 2.5.1.15). Catalysed by dihydropteroate synthase: folP (JX580_02880).
(10) From the product of step 8: 6-Hydroxymethyl-7,8-dihydropterin diphosphate <=> Dihydropteroate. 6-Hydroxymethyl-7,8-dihydropterin diphosphate + 4-Aminobenzoate <=> Diphosphate + Dihydropteroate (R03067, EC 2.5.1.15). Catalysed by dihydropteroate synthase: folP.
(11) Dihydropteroate <=> Dihydrofolate. ATP + Dihydropteroate + L-Glutamate <=> ADP + Orthophosphate + Dihydrofolate (R02237, EC 6.3.2.12, 6.3.2.17). Catalysed by dihydrofolate synthase / folylpolyglutamate synthase: folC (JX580_02845).
(12) Dihydrofolate <=> Tetrahydrofolate. Tetrahydrofolate + NAD+ <=> Dihydrofolate + NADH + H+ (R00936, EC 1.5.1.3). Catalysed by dihydrofolate reductase: JX580_01615; dihydromonapterin reductase / dihydrofolate reductase: folM (JX580_01550). Alternatively: Tetrahydrofolate + NADP+ <=> Dihydrofolate + NADPH + H+ (R00939, EC 1.5.1.3). Catalysed by dihydrofolate reductase: JX580_01615; dihydromonapterin reductase / dihydrofolate reductase: folM.

KDO2-lipid A biosynthesis, Raetz pathway, LpxL-LpxM type (module M00060, partly present)
(1) UDP-N-acetyl-alpha-D-glucosamine <=> UDP-3-O-(3-hydroxytetradecanoyl)-N-acetylglucosamine. (3R)-3-Hydroxytetradecanoyl-[acyl-carrier protein] + UDP-N-acetyl-alpha-D-glucosamine <=> Acyl-carrier protein + UDP-3-O-(3-hydroxytetradecanoyl)-N-acetylglucosamine (R04567, EC 2.3.1.129). Catalysed by UDP-N-acetylglucosamine acyltransferase: lpxA (JX580_06645).
(2) UDP-3-O-(3-hydroxytetradecanoyl)-N-acetylglucosamine <=> UDP-3-O-(3-hydroxytetradecanoyl)-D-glucosamine. UDP-3-O-(3-hydroxytetradecanoyl)-N-acetylglucosamine + H2O <=> UDP-3-O-(3-hydroxytetradecanoyl)-D-glucosamine + Acetate (R04587, EC 3.5.1.108). Catalysed by UDP-3-O-[3-hydroxymyristoyl] N-acetylglucosamine deacetylase: JX580_01490.
(3) UDP-3-O-(3-hydroxytetradecanoyl)-D-glucosamine <=> UDP-2,3-bis(3-hydroxytetradecanoyl)glucosamine. UDP-3-O-(3-hydroxytetradecanoyl)-D-glucosamine + (3R)-3-Hydroxytetradecanoyl-[acyl-carrier protein] <=> UDP-2,3-bis(3-hydroxytetradecanoyl)glucosamine + Acyl-carrier protein (R04550, EC 2.3.1.191). Catalysed by UDP-3-O-[3-hydroxymyristoyl] glucosamine N-acyltransferase: lpxD (JX580_06655).
(4) UDP-2,3-bis(3-hydroxytetradecanoyl)glucosamine <=> Lipid X. UDP-2,3-bis(3-hydroxytetradecanoyl)glucosamine + H2O <=> UMP + Lipid X (R04549, EC 3.6.1.54). Catalysed by UDP-2,3-diacylglucosamine hydrolase: JX580_05300.
(5) UDP-2,3-bis(3-hydroxytetradecanoyl)glucosamine + Lipid X <=> Lipid A disaccharide. UDP-2,3-bis(3-hydroxytetradecanoyl)glucosamine + Lipid X <=> UDP + Lipid A disaccharide (R04606, EC 2.4.1.182). Catalysed by lipid-A-disaccharide synthase: lpxB (JX580_06640).
(6) Lipid A disaccharide <=> 2,3,2'3'-Tetrakis(3-hydroxytetradecanoyl)-D-glucosaminyl-1,6-beta-D-glucosamine 1,4'-bisphosphate. ATP + Lipid A disaccharide <=> ADP + 2,3,2'3'-Tetrakis(3-hydroxytetradecanoyl)-D-glucosaminyl-1,6-beta-D-glucosamine 1,4'-bisphosphate (R04657, EC 2.7.1.130). Catalysed by tetraacyldisaccharide 4'-kinase: JX580_06835.
(7) 2,3,2'3'-Tetrakis(3-hydroxytetradecanoyl)-D-glucosaminyl-1,6-beta-D-glucosamine 1,4'-bisphosphate <=> 3-Deoxy-D-manno-octulosonyl-lipid IV(A). 2,3,2'3'-Tetrakis(3-hydroxytetradecanoyl)-D-glucosaminyl-1,6-beta-D-glucosamine 1,4'-bisphosphate + CMP-3-deoxy-D-manno-octulosonate <=> 3-Deoxy-D-manno-octulosonyl-lipid IV(A) + CMP (R04658, EC 2.4.99.12). Catalysed by 3-deoxy-D-manno-octulosonic-acid transferase: waaA (JX580_00485).
(8) 3-Deoxy-D-manno-octulosonyl-lipid IV(A) <=> KDO2-lipid IVA. 3-Deoxy-D-manno-octulosonyl-lipid IV(A) + CMP-3-deoxy-D-manno-octulosonate <=> KDO2-lipid IVA + CMP (R05074, EC 2.4.99.13). Catalysed by 3-deoxy-D-manno-octulosonic-acid transferase: waaA.
(9) KDO2-lipid IVA <=> Lauroyl-KDO2-lipid IV(A). Dodecanoyl-[acyl-carrier protein] + KDO2-lipid IVA <=> Lauroyl-KDO2-lipid IV(A) + Acyl-carrier protein (R05146, EC 2.3.1.241). Catalysed by Kdo2-lipid IVA lauroyltransferase/acyltransferase: JX580_03400, JX580_10810.
(10) Lauroyl-KDO2-lipid IV(A) <=> KDO2-lipid A. Reaction R05075. No gene is listed for this step.

Methionine biosynthesis, aspartate => homoserine => methionine (module M00017, partly present)
(1) L-Aspartate <=> 4-Phospho-L-aspartate. Reaction R00480 (JX580_07760), as in step 1 of module M00016.
(2) 4-Phospho-L-aspartate <=> L-Aspartate 4-semialdehyde. Reaction R02291 (JX580_02815), as in step 2 of module M00016.
(3) L-Aspartate 4-semialdehyde <=> L-Homoserine. Reaction R01773 (JX580_06260), as in step 3 of module M00018. Alternatively: Reaction R01775 (JX580_06260), as in step 3 of module M00018.
(4) L-Homoserine <=> O-Succinyl-L-homoserine. Succinyl-CoA + L-Homoserine <=> CoA + O-Succinyl-L-homoserine (R01777, EC 2.3.1.46). Catalysed by homoserine O-acetyltransferase/O-succinyltransferase: JX580_08610.
(5) O-Succinyl-L-homoserine <=> L-Cystathionine. Reaction R03260. No gene is listed for this step.
(6) From the product of step 3: L-Homoserine <=> O-Phospho-L-homoserine. Reaction R01771 (JX580_10655), as in step 4 of module M00018.
(7) O-Phospho-L-homoserine <=> L-Cystathionine. Reaction R13363. No gene is listed for this step.
(8) L-Cystathionine <=> L-Homocysteine. L-Cystathionine + H2O <=> L-Homocysteine + Ammonia + Pyruvate (R01286, EC 4.4.1.13). Catalysed by cysteine-S-conjugate beta-lyase: JX580_10715.
(9) L-Homocysteine <=> L-Methionine. 5-Methyltetrahydrofolate + L-Homocysteine <=> Tetrahydrofolate + L-Methionine (R00946, EC 2.1.1.13). Catalysed by 5-methyltetrahydrofolate--homocysteine methyltransferase: metH (JX580_00315). Alternatively: 5-Methyltetrahydropteroyltri-L-glutamate + L-Homocysteine <=> Tetrahydropteroyltri-L-glutamate + L-Methionine (R04405, EC 2.1.1.14). Catalysed by 5-methyltetrahydropteroyltriglutamate--homocysteine methyltransferase: metE (JX580_09670).

Riboflavin biosynthesis, plants and bacteria, GTP => riboflavin/FMN/FAD (module M00125, partly present)
(1) GTP <=> 2,5-Diamino-6-(5-phospho-D-ribosylamino)pyrimidin-4(3H)-one. GTP + 4 H2O <=> Formate + 2,5-Diamino-6-(5-phospho-D-ribosylamino)pyrimidin-4(3H)-one + 2 Orthophosphate (R00425, EC 3.5.4.25). Catalysed by 3,4-dihydroxy 2-butanone 4-phosphate synthase / GTP cyclohydrolase II: ribB (JX580_07245).
(2) 2,5-Diamino-6-(5-phospho-D-ribosylamino)pyrimidin-4(3H)-one <=> 5-Amino-6-(5'-phosphoribosylamino)uracil. 2,5-Diamino-6-(5-phospho-D-ribosylamino)pyrimidin-4(3H)-one + H2O <=> 5-Amino-6-(5'-phosphoribosylamino)uracil + Ammonia (R03459, EC 3.5.4.26). Catalysed by diaminohydroxyphosphoribosylaminopyrimidine deaminase / 5-amino-6-(5-phosphoribosylamino)uracil reductase: ribD (JX580_07255).
(3) 5-Amino-6-(5'-phosphoribosylamino)uracil <=> 5-Amino-6-(5'-phospho-D-ribitylamino)uracil. 5-Amino-6-(5'-phospho-D-ribitylamino)uracil + NADP+ <=> 5-Amino-6-(5'-phosphoribosylamino)uracil + NADPH + H+ (R03458, EC 1.1.1.193). Catalysed by diaminohydroxyphosphoribosylaminopyrimidine deaminase / 5-amino-6-(5-phosphoribosylamino)uracil reductase: ribD.
(4) 5-Amino-6-(5'-phospho-D-ribitylamino)uracil <=> 5-Amino-6-(1-D-ribitylamino)uracil. Reaction R07280. No gene is listed for this step.
(5) New starting compound: D-Ribulose 5-phosphate <=> L-3,4-Dihydroxybutan-2-one 4-phosphate. D-Ribulose 5-phosphate <=> L-3,4-Dihydroxybutan-2-one 4-phosphate + Formate (R07281, EC 4.1.99.12). Catalysed by 3,4-dihydroxy 2-butanone 4-phosphate synthase / GTP cyclohydrolase II: ribB.
(6) 5-Amino-6-(1-D-ribitylamino)uracil + L-3,4-Dihydroxybutan-2-one 4-phosphate <=> 6,7-Dimethyl-8-(D-ribityl)lumazine. 5-Amino-6-(1-D-ribitylamino)uracil + L-3,4-Dihydroxybutan-2-one 4-phosphate <=> 6,7-Dimethyl-8-(D-ribityl)lumazine + 2 H2O + Orthophosphate (R04457, EC 2.5.1.78). Catalysed by 6,7-dimethyl-8-ribityllumazine synthase: ribE (JX580_07240).
(7) 6,7-Dimethyl-8-(D-ribityl)lumazine <=> Riboflavin. 2 6,7-Dimethyl-8-(D-ribityl)lumazine <=> Riboflavin + 5-Amino-6-(1-D-ribitylamino)uracil (R00066, EC 2.5.1.9). Catalysed by riboflavin synthase: JX580_07250.
(8) Riboflavin <=> FMN. ATP + Riboflavin <=> ADP + FMN (R00549, EC 2.7.1.26). Catalysed by riboflavin kinase / FMN adenylyltransferase: ribF (JX580_07490).
(9) FMN <=> FAD. ATP + FMN <=> Diphosphate + FAD (R00161, EC 2.7.7.2). Catalysed by riboflavin kinase / FMN adenylyltransferase: ribF.

Reductive citrate cycle (Arnon-Buchanan cycle) (module M00173, partly present)
(1) Acetyl-CoA <=> Pyruvate. Reaction R01196 or R10866. No gene is listed for this step.
(2) Pyruvate <=> Phosphoenolpyruvate. ATP + Pyruvate + H2O <=> AMP + Phosphoenolpyruvate + Orthophosphate (R00199, EC 2.7.9.2). Catalysed by pyruvate, water dikinase: ppsA (JX580_01935).
(3) Phosphoenolpyruvate <=> Oxaloacetate. Orthophosphate + Oxaloacetate <=> H2O + Phosphoenolpyruvate + CO2 (R00345, EC 4.1.1.31). Catalysed by phosphoenolpyruvate carboxylase: ppc (JX580_08720).
(4) Oxaloacetate <=> (S)-Malate. Reaction R00342. No gene is listed for this step.
(5) (S)-Malate <=> Fumarate. Reaction R01082 (JX580_04820), as in step 9 of module M00009.
(6) Fumarate <=> Succinate. Reaction R02164 (sdhA, JX580_06860, sdhC, sdhD), as in step 8 of module M00009.
(7) Succinate <=> Succinyl-CoA. Reaction R00405 (sucD, sucC), as in step 7 of module M00009.
(8) Succinyl-CoA <=> 2-Oxoglutarate. Reaction R01197. No gene is listed for this step.
(9) 2-Oxoglutarate <=> Isocitrate. Reaction R00267 (JX580_10640), as in step 3 of module M00010.
(10) Isocitrate <=> cis-Aconitate. Reaction R01900 (acnB), as in step 2 of module M00010.
(11) cis-Aconitate <=> Citrate. Reaction R01325 (acnB), as in step 2 of module M00010.
(12) Citrate <=> (3S)-Citryl-CoA. Reaction R01322. No gene is listed for this step.
(13) (3S)-Citryl-CoA <=> Oxaloacetate + Acetyl-CoA. Reaction R00354. No gene is listed for this step.

Ubiquinone biosynthesis, prokaryotes, chorismate (+ polyprenyl-PP) => ubiquinol (module M00117, partly present)
(1) Chorismate <=> 4-Hydroxybenzoate. 4-Hydroxybenzoate + Pyruvate <=> Chorismate (R01302, EC 4.1.3.40). Catalysed by chorismate lyase: JX580_00205.
(2) 4-Hydroxybenzoate + all-trans-Polyprenyl diphosphate <=> 4-Hydroxy-3-polyprenylbenzoate. all-trans-Polyprenyl diphosphate + 4-Hydroxybenzoate <=> 4-Hydroxy-3-polyprenylbenzoate + Diphosphate (R05000, EC 2.5.1.39). Catalysed by 4-hydroxybenzoate polyprenyltransferase: ubiA (JX580_10905).
(3) 4-Hydroxy-3-polyprenylbenzoate <=> 2-Polyprenylphenol. Reaction R04985. No gene is listed for this step.
(4) 2-Polyprenylphenol <=> 2-Polyprenyl-6-hydroxyphenol. 2-Polyprenylphenol + NADPH + H+ + Oxygen <=> 2-Polyprenyl-6-hydroxyphenol + NADP+ + H2O (R08768, EC 1.14.13.240). Catalysed by 2-polyprenylphenol 6-hydroxylase: JX580_03640.
(5) 2-Polyprenyl-6-hydroxyphenol <=> 2-Polyprenyl-6-methoxyphenol. 2-Polyprenyl-6-hydroxyphenol + S-Adenosyl-L-methionine <=> 2-Polyprenyl-6-methoxyphenol + S-Adenosyl-L-homocysteine (R08769, EC 2.1.1.222). Catalysed by 2-polyprenyl-6-hydroxyphenyl methylase / 3-demethylubiquinone-9 3-methyltransferase: ubiG (JX580_04245).
(6) 2-Polyprenyl-6-methoxyphenol <=> 2-Methoxy-6-all-trans-polyprenyl-1,4-benzoquinol. 2-Polyprenyl-6-methoxyphenol + Oxygen <=> 2-Methoxy-6-all-trans-polyprenyl-1,4-benzoquinol + H2O (R12658, EC 1.14.13.-). Catalysed by 2-octaprenyl-6-methoxyphenol hydroxylase: JX580_03635.
(7) 2-Methoxy-6-all-trans-polyprenyl-1,4-benzoquinol <=> 5-Methoxy-2-methyl-3-(all-trans-polyprenyl)benzene-1,4-diol. S-Adenosyl-L-methionine + 2-Methoxy-6-all-trans-polyprenyl-1,4-benzoquinol <=> S-Adenosyl-L-homocysteine + 5-Methoxy-2-methyl-3-(all-trans-polyprenyl)benzene-1,4-diol (R09737, EC 2.1.1.201). Catalysed by demethylmenaquinone methyltransferase / 2-methoxy-6-polyprenyl-1,4-benzoquinol methylase: ubiE (JX580_02535).
(8) 5-Methoxy-2-methyl-3-(all-trans-polyprenyl)benzene-1,4-diol <=> 3-Demethylubiquinol. Reaction R12067. No gene is listed for this step.
(9) 3-Demethylubiquinol <=> Ubiquinol. S-Adenosyl-L-methionine + 3-Demethylubiquinol <=> S-Adenosyl-L-homocysteine + Ubiquinol (R12657, EC 2.1.1.64). Catalysed by 2-polyprenyl-6-hydroxyphenyl methylase / 3-demethylubiquinone-9 3-methyltransferase: ubiG.

Thiamine biosynthesis, prokaryotes, AIR (+ DXP/glycine) => TMP/TPP (module M00895, partly present)
(1) Sulfur-carrier protein <=> Adenylyl-[sulfur-carrier protein]. Reaction R07459. No gene is listed for this step.
(2) Adenylyl-[sulfur-carrier protein] <=> Thiocarboxy-[sulfur-carrier protein]. [Enzyme]-S-sulfanylcysteine + Adenylyl-[sulfur-carrier protein] + Reduced acceptor <=> AMP + Thiocarboxy-[sulfur-carrier protein] + [Enzyme]-cysteine + Acceptor (R07461, EC 2.8.1.4). Catalysed by tRNA uracil 4-sulfurtransferase: thiI (JX580_08705).
(3) New starting compound: Glycine <=> Iminoglycine. Glycine + Oxygen <=> Iminoglycine + Hydrogen peroxide (R07463, EC 1.4.3.19). Catalysed by glycine oxidase: JX580_10875.
(4) 1-Deoxy-D-xylulose 5-phosphate + Iminoglycine + Thiocarboxy-[sulfur-carrier protein] <=> 2-[(2R,5Z)-2-Carboxy-4-methylthiazol-5(2H)-ylidene]ethyl phosphate. 1-Deoxy-D-xylulose 5-phosphate + Iminoglycine + Thiocarboxy-[sulfur-carrier protein] <=> 2-[(2R,5Z)-2-Carboxy-4-methylthiazol-5(2H)-ylidene]ethyl phosphate + Sulfur-carrier protein + 2 H2O (R10247, EC 2.8.1.10). Catalysed by thiazole synthase: JX580_10885.
(5) 2-[(2R,5Z)-2-Carboxy-4-methylthiazol-5(2H)-ylidene]ethyl phosphate <=> 2-(2-Carboxy-4-methylthiazol-5-yl)ethyl phosphate. Reaction R09977. No gene is listed for this step.
(6) New starting compound: Aminoimidazole ribotide <=> 4-Amino-2-methyl-5-(phosphooxymethyl)pyrimidine. Aminoimidazole ribotide + S-Adenosyl-L-methionine <=> 4-Amino-2-methyl-5-(phosphooxymethyl)pyrimidine + 5'-Deoxyadenosine + L-Methionine + Formate + CO (R03472, EC 4.1.99.17). Catalysed by phosphomethylpyrimidine synthase: thiC (JX580_10870).
(7) 4-Amino-2-methyl-5-(phosphooxymethyl)pyrimidine <=> 4-Amino-5-hydroxymethyl-2-methylpyrimidine diphosphate. ATP + 4-Amino-2-methyl-5-(phosphooxymethyl)pyrimidine <=> ADP + 4-Amino-5-hydroxymethyl-2-methylpyrimidine diphosphate (R04509, EC 2.7.4.7). Catalysed by hydroxymethylpyrimidine/phosphomethylpyrimidine kinase: thiD (JX580_09900).
(8) 4-Amino-5-hydroxymethyl-2-methylpyrimidine diphosphate + 2-(2-Carboxy-4-methylthiazol-5-yl)ethyl phosphate <=> Thiamin monophosphate. 4-Amino-5-hydroxymethyl-2-methylpyrimidine diphosphate + 2-(2-Carboxy-4-methylthiazol-5-yl)ethyl phosphate <=> Thiamin monophosphate + Diphosphate + CO2 (R10712, EC 2.5.1.3). Catalysed by thiamine-phosphate pyrophosphorylase: JX580_01945.
(9) Thiamin monophosphate <=> Thiamin diphosphate. ATP + Thiamin monophosphate <=> ADP + Thiamin diphosphate (R00617, EC 2.7.4.16). Catalysed by thiamine-monophosphate kinase: thiL (JX580_07230).

De novo pyrimidine biosynthesis, glutamine (+ PRPP) => UMP (module M00051, partly present)
(1) L-Glutamine <=> Carbamoyl phosphate. 2 ATP + L-Glutamine + HCO3- + H2O <=> 2 ADP + Orthophosphate + L-Glutamate + Carbamoyl phosphate (R00575, EC 6.3.5.5). Catalysed by carbamoyl-phosphate synthase large subunit: carB (JX580_04845); carbamoyl-phosphate synthase small subunit: carA (JX580_04840).
(2) Carbamoyl phosphate <=> N-Carbamoyl-L-aspartate. Carbamoyl phosphate + L-Aspartate <=> Orthophosphate + N-Carbamoyl-L-aspartate (R01397, EC 2.1.3.2). Catalysed by aspartate carbamoyltransferase catalytic subunit: JX580_08470.
(3) N-Carbamoyl-L-aspartate <=> (S)-Dihydroorotate. (S)-Dihydroorotate + H2O <=> N-Carbamoyl-L-aspartate (R01993, EC 3.5.2.3). Catalysed by dihydroorotase: JX580_08475, JX580_08915.
(4) (S)-Dihydroorotate <=> Orotate. (S)-Dihydroorotate + NAD+ <=> Orotate + H+ + NADH (R01869, EC 1.3.1.14). Catalysed by dihydroorotate dehydrogenase (NAD+) catalytic subunit: JX580_01115.
(5) Orotate + 5-Phospho-alpha-D-ribose 1-diphosphate <=> Orotidine 5'-phosphate. Orotidine 5'-phosphate + Diphosphate <=> Orotate + 5-Phospho-alpha-D-ribose 1-diphosphate (R01870, EC 2.4.2.10). Catalysed by orotate phosphoribosyltransferase: pyrE (JX580_01055).
(6) Orotidine 5'-phosphate <=> UMP. Orotidine 5'-phosphate <=> UMP + CO2 (R00965, EC 4.1.1.23). Catalysed by orotidine-5'-phosphate decarboxylase: pyrF (JX580_04300).

Pyridoxal phosphate biosynthesis, erythrose-4P => pyridoxal-P (module M00124, partly present)
(1) D-Erythrose 4-phosphate <=> 4-Phospho-D-erythronate. Reaction R01825. No gene is listed for this step.
(2) 4-Phospho-D-erythronate <=> 2-Oxo-3-hydroxy-4-phosphobutanoate. 4-Phospho-D-erythronate + NAD+ <=> 2-Oxo-3-hydroxy-4-phosphobutanoate + NADH + H+ (R04210, EC 1.1.1.290). Catalysed by erythronate-4-phosphate dehydrogenase: JX580_06505.
(3) 2-Oxo-3-hydroxy-4-phosphobutanoate <=> O-Phospho-4-hydroxy-L-threonine. O-Phospho-4-hydroxy-L-threonine + 2-Oxoglutarate <=> 2-Oxo-3-hydroxy-4-phosphobutanoate + L-Glutamate (R05085, EC 2.6.1.52). Catalysed by phosphoserine aminotransferase: serC (JX580_04255).
(4) O-Phospho-4-hydroxy-L-threonine <=> 2-Amino-3-oxo-4-phosphonooxybutyrate. O-Phospho-4-hydroxy-L-threonine + NAD+ <=> 2-Amino-3-oxo-4-phosphonooxybutyrate + NADH + H+ (R05681, EC 1.1.1.262). Catalysed by 4-hydroxythreonine-4-phosphate dehydrogenase: pdxA (JX580_07850).
(5) 2-Amino-3-oxo-4-phosphonooxybutyrate <=> 3-Amino-2-oxopropyl phosphate. 2-Amino-3-oxo-4-phosphonooxybutyrate <=> 3-Amino-2-oxopropyl phosphate + CO2 (R07406, EC 1.1.1.262). Catalysed by 4-hydroxythreonine-4-phosphate dehydrogenase: pdxA.
(6) 3-Amino-2-oxopropyl phosphate <=> Pyridoxine phosphate. 3-Amino-2-oxopropyl phosphate + 1-Deoxy-D-xylulose 5-phosphate <=> Pyridoxine phosphate + Orthophosphate + 2 H2O (R05838, EC 2.6.99.2). Catalysed by pyridoxine 5-phosphate synthase: pdxJ (JX580_04905).
(7) Pyridoxine phosphate <=> Pyridoxal phosphate. Pyridoxine phosphate + Oxygen <=> Hydrogen peroxide + Pyridoxal phosphate (R00278, EC 1.4.3.5). Catalysed by pyridoxamine 5'-phosphate oxidase: pdxH (JX580_02375).

C5 isoprenoid biosynthesis, mevalonate pathway (module M00095, partly present)
(1) Acetyl-CoA <=> Acetoacetyl-CoA. Reaction R00238. No gene is listed for this step.
(2) Acetoacetyl-CoA + Acetyl-CoA <=> (S)-3-Hydroxy-3-methylglutaryl-CoA. (S)-3-Hydroxy-3-methylglutaryl-CoA + CoA <=> Acetyl-CoA + H2O + Acetoacetyl-CoA (R01978, EC 2.3.3.10). Catalysed by hydroxymethylglutaryl-CoA synthase: JX580_02690.
(3) (S)-3-Hydroxy-3-methylglutaryl-CoA <=> (R)-Mevalonate. (R)-Mevalonate + CoA + 2 NADP+ <=> (S)-3-Hydroxy-3-methylglutaryl-CoA + 2 NADPH + 2 H+ (R02082, EC 1.1.1.34). Catalysed by hydroxymethylglutaryl-CoA reductase (NADPH): JX580_02700.
(4) (R)-Mevalonate <=> (R)-5-Phosphomevalonate. ATP + (R)-Mevalonate <=> ADP + (R)-5-Phosphomevalonate (R02245, EC 2.7.1.36). Catalysed by mevalonate kinase: JX580_02680, JX580_02685.
(5) (R)-5-Phosphomevalonate <=> (R)-5-Diphosphomevalonate. Reaction R03245. No gene is listed for this step.
(6) (R)-5-Diphosphomevalonate <=> Isopentenyl diphosphate. ATP + (R)-5-Diphosphomevalonate <=> ADP + Orthophosphate + Isopentenyl diphosphate + CO2 (R01121, EC 4.1.1.33). Catalysed by diphosphomevalonate decarboxylase: mvaD (JX580_02675).
(7) Isopentenyl diphosphate <=> Dimethylallyl diphosphate (R01123, EC 5.3.3.2). Catalysed by isopentenyl-diphosphate Delta-isomerase: JX580_02695.

Methylcitrate cycle (module M00982, partly present)
(1) Oxaloacetate + Propanoyl-CoA <=> 2-Methylcitrate. 2-Methylcitrate + CoA <=> Propanoyl-CoA + Oxaloacetate + H2O (R00931, EC 2.3.3.5). Catalysed by 2-methylcitrate synthase: JX580_01255.
(2) 2-Methylcitrate <=> 2-Methyl-trans-aconitate. Reaction R11263. No gene is listed for this step.
(3) 2-Methyl-trans-aconitate <=> (Z)-But-2-ene-1,2,3-tricarboxylate. Reaction R11264. No gene is listed for this step.
(4) (Z)-But-2-ene-1,2,3-tricarboxylate <=> (2S,3R)-3-Hydroxybutane-1,2,3-tricarboxylate. (2S,3R)-3-Hydroxybutane-1,2,3-tricarboxylate <=> (Z)-But-2-ene-1,2,3-tricarboxylate + H2O (R04425, EC 4.2.1.99). Catalysed by aconitate hydratase 2 / 2-methylisocitrate dehydratase: acnB.
(5) (2S,3R)-3-Hydroxybutane-1,2,3-tricarboxylate <=> Succinate. Reaction R00409. No gene is listed for this step.
(6) Succinate <=> Fumarate. Reaction R02164 (sdhA, JX580_06860, sdhC, sdhD), as in step 8 of module M00009.
(7) Fumarate <=> (S)-Malate. Reaction R01082 (JX580_04820), as in step 9 of module M00009.
(8) (S)-Malate <=> Oxaloacetate. Reaction R00361 (JX580_08570), as in step 10 of module M00009.

ADP-LDmanHep biosynthesis, sedoheptulose-7P => ADP-LDmanHep (module M00064, partly present)
(1) Sedoheptulose 7-phosphate <=> D-glycero-beta-D-manno-Heptose 7-phosphate (R05645, EC 5.3.1.28). Catalysed by D-sedoheptulose 7-phosphate isomerase: JX580_00490.
(2) D-glycero-beta-D-manno-Heptose 7-phosphate <=> D-glycero-beta-D-manno-Heptose 1,7-bisphosphate. ATP + D-glycero-beta-D-manno-Heptose 7-phosphate <=> ADP + D-glycero-beta-D-manno-Heptose 1,7-bisphosphate (R05646, EC 2.7.1.167). Catalysed by D-beta-D-heptose 7-phosphate kinase / D-beta-D-heptose 1-phosphate adenosyltransferase: hldE (JX580_00495).
(3) D-glycero-beta-D-manno-Heptose 1,7-bisphosphate <=> D-glycero-beta-D-manno-Heptose 1-phosphate. D-glycero-beta-D-manno-Heptose 1,7-bisphosphate + H2O <=> D-glycero-beta-D-manno-Heptose 1-phosphate + Orthophosphate (R05647, EC 3.1.3.82). Catalysed by D-glycero-D-manno-heptose 1,7-bisphosphate phosphatase: gmhB (JX580_03155).
(4) D-glycero-beta-D-manno-Heptose 1-phosphate <=> ADP-D-glycero-beta-D-manno-heptose. ATP + D-glycero-beta-D-manno-Heptose 1-phosphate <=> Diphosphate + ADP-D-glycero-beta-D-manno-heptose (R05644, EC 2.7.7.70). Catalysed by D-beta-D-heptose 7-phosphate kinase / D-beta-D-heptose 1-phosphate adenosyltransferase: hldE.
(5) ADP-D-glycero-beta-D-manno-heptose <=> ADP-L-glycero-beta-D-manno-heptose. Reaction R05176. No gene is listed for this step.

Pantothenate biosynthesis, valine/L-aspartate => pantothenate (module M00119, partly present)
(1) L-Valine <=> 3-Methyl-2-oxobutanoic acid. Reaction R01214 (JX580_01975), as in step 5 of module M00019.
(2) 3-Methyl-2-oxobutanoic acid <=> 2-Dehydropantoate. 5,10-Methylenetetrahydrofolate + 3-Methyl-2-oxobutanoic acid + H2O <=> Tetrahydrofolate + 2-Dehydropantoate (R01226, EC 2.1.2.11). Catalysed by 3-methyl-2-oxobutanoate hydroxymethyltransferase: panB (JX580_08745).
(3) 2-Dehydropantoate <=> (R)-Pantoate. Reaction R02472. No gene is listed for this step.
(4) New starting compound: L-Aspartate <=> beta-Alanine. L-Aspartate <=> beta-Alanine + CO2 (R00489, EC 4.1.1.11). Catalysed by aspartate 1-decarboxylase: JX580_08725.
(5) (R)-Pantoate + beta-Alanine <=> Pantothenate. ATP + (R)-Pantoate + beta-Alanine <=> AMP + Diphosphate + Pantothenate (R02473, EC 6.3.2.1). Catalysed by pantoate--beta-alanine ligase: JX580_08740.

Adenine ribonucleotide degradation, AMP => Urate (module M00958, partly present)
(1) AMP <=> IMP. Reaction R00181. No gene is listed for this step.
(2) IMP <=> Inosine. IMP + H2O <=> Inosine + Orthophosphate (R01126, EC 3.1.3.5, 3.1.3.-). Catalysed by 5'/3'-nucleotidase: surE (JX580_06290); 5'-nucleotidase / UDP-sugar diphosphatase: JX580_04385; GMP/IMP 5'-nucleotidase: yrfG (JX580_07355).
(3) From the substrate of step 1: AMP <=> Adenosine. AMP + H2O <=> Adenosine + Orthophosphate (R00183, EC 3.1.3.5). Catalysed by 5'/3'-nucleotidase: surE; 5'-nucleotidase / UDP-sugar diphosphatase: JX580_04385.
(4) Adenosine <=> Inosine. Adenosine + H2O <=> Inosine + Ammonia (R01560, EC 3.5.4.4). Catalysed by purine-nucleoside/S-methyl-5'-thioadenosine phosphorylase / adenosine deaminase: pgeF (JX580_07585).
(5) Inosine <=> Hypoxanthine. Inosine + Orthophosphate <=> Hypoxanthine + alpha-D-Ribose 1-phosphate (R01863, EC 2.4.2.1). Catalysed by purine-nucleoside/S-methyl-5'-thioadenosine phosphorylase / adenosine deaminase: pgeF; purine/pyrimidine-nucleoside phosphorylase: JX580_03445.
(6) Hypoxanthine <=> Xanthine. Reaction R01768 or R01769. No gene is listed for this step.
(7) Xanthine <=> Urate. Reaction R02103 or R02107. No gene is listed for this step.

Polyamine biosynthesis, arginine => agmatine => putrescine => spermidine (module M00133, partly present)
(1) L-Arginine <=> Agmatine. L-Arginine <=> Agmatine + CO2 (R00566, EC 4.1.1.19). Catalysed by arginine decarboxylase: JX580_01015.
(2) Agmatine <=> Putrescine. Reaction R01157. No gene is listed for this step.
(3) New starting compound: S-Adenosyl-L-methionine <=> S-Adenosylmethioninamine. S-Adenosyl-L-methionine + H+ <=> S-Adenosylmethioninamine + CO2 (R00178, EC 4.1.1.50). Catalysed by S-adenosylmethionine decarboxylase: speD (JX580_10230).
